A KEGG organism pathway
Organism: Pseudomonas sp. MRSN12121 (Prokaryotes > Bacteria > other Gammaproteobacteria > Pseudomonas)
The steps and any description are KEGG's general ones. This genome's genes are matched to them by orthology.

Reaction sequence 1
1) L-Aspartate => 4-Phospho-L-aspartate. ATP + L-Aspartate <=> ADP + 4-Phospho-L-aspartate (R00480, EC 2.7.2.4). Catalysed by aspartate kinase: TO66_23530.
2) 4-Phospho-L-aspartate => L-Aspartate 4-semialdehyde. L-Aspartate 4-semialdehyde + Orthophosphate + NADP+ <=> 4-Phospho-L-aspartate + NADPH + H+ (R02291, EC 1.2.1.11). Catalysed by aspartate-semialdehyde dehydrogenase: TO66_10515.
3) L-Aspartate 4-semialdehyde => (2S,4S)-4-Hydroxy-2,3,4,5-tetrahydrodipicolinate. L-Aspartate 4-semialdehyde + Pyruvate <=> (2S,4S)-4-Hydroxy-2,3,4,5-tetrahydrodipicolinate + H2O (R10147, EC 4.3.3.7). Catalysed by 4-hydroxy-tetrahydrodipicolinate synthase: TO66_06920, TO66_07230.
4) (2S,4S)-4-Hydroxy-2,3,4,5-tetrahydrodipicolinate => 2,3,4,5-Tetrahydrodipicolinate. 2,3,4,5-Tetrahydrodipicolinate + NAD+ + H2O <=> (2S,4S)-4-Hydroxy-2,3,4,5-tetrahydrodipicolinate + NADH + H+ (R04198, EC 1.17.1.8). Catalysed by 4-hydroxy-tetrahydrodipicolinate reductase: TO66_04190. Alternatively: 2,3,4,5-Tetrahydrodipicolinate + NADP+ + H2O <=> (2S,4S)-4-Hydroxy-2,3,4,5-tetrahydrodipicolinate + NADPH + H+ (R04199, EC 1.17.1.8). Catalysed by 4-hydroxy-tetrahydrodipicolinate reductase: TO66_04190.
5) 2,3,4,5-Tetrahydrodipicolinate => N-Succinyl-2-L-amino-6-oxoheptanedioate. Succinyl-CoA + 2,3,4,5-Tetrahydrodipicolinate + H2O <=> CoA + N-Succinyl-2-L-amino-6-oxoheptanedioate (R04365, EC 2.3.1.117). Catalysed by 2,3,4,5-tetrahydropyridine-2,6-dicarboxylate N-succinyltransferase: TO66_05865.
6) N-Succinyl-2-L-amino-6-oxoheptanedioate <=> N-Succinyl-LL-2,6-diaminoheptanedioate. N-Succinyl-LL-2,6-diaminoheptanedioate + 2-Oxoglutarate <=> N-Succinyl-2-L-amino-6-oxoheptanedioate + L-Glutamate (R04475, EC 2.6.1.17). Catalysed by acetylornithine/N-succinyldiaminopimelate aminotransferase: TO66_12025, TO66_28790; N-succinyldiaminopimelate aminotransferase: TO66_05880.
7) N-Succinyl-LL-2,6-diaminoheptanedioate => LL-2,6-Diaminoheptanedioate. N-Succinyl-LL-2,6-diaminoheptanedioate + H2O <=> Succinate + LL-2,6-Diaminoheptanedioate (R02734, EC 3.5.1.18). Catalysed by succinyl-diaminopimelate desuccinylase: TO66_05840.
8) LL-2,6-Diaminoheptanedioate <=> meso-2,6-Diaminoheptanedioate (R02735, EC 5.1.1.7). Catalysed by diaminopimelate epimerase: TO66_12350, TO66_20810, TO66_30350.
9) meso-2,6-Diaminoheptanedioate => L-Lysine. meso-2,6-Diaminoheptanedioate <=> L-Lysine + CO2 (R00451, EC 4.1.1.20). Catalysed by diaminopimelate decarboxylase: TO66_11525, TO66_30345.

Further reactions
- 2-Oxoadipate <=> L-2-Aminoadipate. L-2-Aminoadipate + 2-Oxoglutarate <=> 2-Oxoadipate + L-Glutamate (R01939, EC 2.6.1.39). Catalysed by 2-aminoadipate transaminase: TO66_22820.
- meso-2,6-Diaminoheptanedioate => UDP-N-acetylmuramoyl-L-alanyl-gamma-D-glutamyl-meso-2,6-diaminopimelate. ATP + UDP-N-acetylmuramoyl-L-alanyl-D-glutamate + meso-2,6-Diaminoheptanedioate <=> ADP + Orthophosphate + UDP-N-acetylmuramoyl-L-alanyl-gamma-D-glutamyl-meso-2,6-diaminopimelate (R02788, EC 6.3.2.13). Catalysed by UDP-N-acetylmuramoyl-L-alanyl-D-glutamate--2,6-diaminopimelate ligase: TO66_25735.
- UDP-N-acetylmuramoyl-L-alanyl-gamma-D-glutamyl-meso-2,6-diaminopimelate => UDP-N-acetylmuramoyl-L-alanyl-D-glutamyl-6-carboxy-L-lysyl-D-alanyl-D-alanine. ATP + UDP-N-acetylmuramoyl-L-alanyl-gamma-D-glutamyl-meso-2,6-diaminopimelate + D-Alanyl-D-alanine <=> ADP + Orthophosphate + UDP-N-acetylmuramoyl-L-alanyl-D-glutamyl-6-carboxy-L-lysyl-D-alanyl-D-alanine (R04617, EC 6.3.2.10). Catalysed by UDP-N-acetylmuramoyl-tripeptide--D-alanyl-D-alanine ligase: TO66_25730.
- L-Homoserine <=> L-Aspartate 4-semialdehyde. L-Homoserine + NAD+ <=> L-Aspartate 4-semialdehyde + NADH + H+ (R01773, EC 1.1.1.3). Catalysed by homoserine dehydrogenase: TO66_05550.
- L-Homoserine <=> L-Aspartate 4-semialdehyde. L-Homoserine + NADP+ <=> L-Aspartate 4-semialdehyde + NADPH + H+ (R01775, EC 1.1.1.3). Catalysed by homoserine dehydrogenase: TO66_05550.

Other genes on the map
- TO66_16030: diaminopimelate decarboxylase [K28705; EC 4.1.1.-]

The pathway described above: Lysine biosynthesis - Pseudomonas sp. MRSN12121
KEGG pathway psem00300
Class: Metabolism > Amino acid metabolism

Modules complete in this genome
- Lysine biosynthesis, succinyl-DAP pathway, aspartate => lysine (M00016)
